A KEGG organism pathway
Organism: Bartonella sp. WD16.2 (Prokaryotes > Bacteria > Alphaproteobacteria > Bartonella)
Derived from the reference map by orthology, which does not show that the pathway is active here.

Reaction sequence 1
1. Phosphatidate => CDP-diacylglycerol. CTP + Phosphatidate <=> Diphosphate + CDP-diacylglycerol (R01799, EC 2.7.7.41). Catalysed by phosphatidate cytidylyltransferase: BWD162_004360.
2. CDP-diacylglycerol => Phosphatidylserine. CDP-diacylglycerol + L-Serine <=> CMP + Phosphatidylserine (R01800, EC 2.7.8.8). Catalysed by CDP-diacylglycerol---serine O-phosphatidyltransferase: BWD162_003330.
3. Phosphatidylserine => Phosphatidylethanolamine. Phosphatidylserine <=> Phosphatidylethanolamine + CO2 (R02055, EC 4.1.1.65). Catalysed by phosphatidylserine decarboxylase: BWD162_003320.

Further reactions
sn-Glycero-3-phosphocholine => sn-Glycerol 3-phosphate + Choline. sn-Glycero-3-phosphocholine + H2O <=> Choline + sn-Glycerol 3-phosphate (R01030, EC 3.1.4.46). Catalysed by glycerophosphoryl diester phosphodiesterase: BWD162_001940.
sn-Glycerol 3-phosphate <=> Glycerone phosphate. sn-Glycerol 3-phosphate + NAD+ <=> Glycerone phosphate + NADH + H+ (R00842, EC 1.1.1.94). Catalysed by glycerol-3-phosphate dehydrogenase (NAD(P)+): BWD162_012450.
1-Acyl-sn-glycerol 3-phosphate => Phosphatidate. Phosphatidate + CoA <=> 1-Acyl-sn-glycerol 3-phosphate + Acyl-CoA (R02241, EC 2.3.1.51). Catalysed by 1-acyl-sn-glycerol-3-phosphate acyltransferase: BWD162_014350.
sn-Glycerol 3-phosphate <=> Glycerone phosphate. sn-Glycerol 3-phosphate + NADP+ <=> Glycerone phosphate + NADPH + H+ (R00844, EC 1.1.1.94). Catalysed by glycerol-3-phosphate dehydrogenase (NAD(P)+): BWD162_012450.
sn-Glycerol 3-phosphate <=> Glycerone phosphate. sn-Glycerol 3-phosphate + FAD <=> Glycerone phosphate + FADH2 (R00848, EC 1.1.5.3). Catalysed by glycerol-3-phosphate dehydrogenase: BWD162_005730.
sn-Glycerol 3-phosphate => 1-Acyl-sn-glycerol 3-phosphate. Acyl phosphate + sn-Glycerol 3-phosphate <=> 1-Acyl-sn-glycerol 3-phosphate + Orthophosphate (R12241, EC 2.3.1.275). Catalysed by acyl phosphate:glycerol-3-phosphate acyltransferase: BWD162_005830.
sn-Glycero-3-phosphoethanolamine => Ethanolamine + sn-Glycerol 3-phosphate. sn-Glycero-3-phosphoethanolamine + H2O <=> Ethanolamine + sn-Glycerol 3-phosphate (R01470, EC 3.1.4.46). Catalysed by glycerophosphoryl diester phosphodiesterase: BWD162_001940.
CDP-diacylglycerol => Phosphatidylglycerophosphate. CDP-diacylglycerol + sn-Glycerol 3-phosphate <=> CMP + Phosphatidylglycerophosphate (R01801, EC 2.7.8.5). Catalysed by CDP-diacylglycerol---glycerol-3-phosphate 3-phosphatidyltransferase: BWD162_003640.
Phosphatidylglycerol => Cardiolipin. Phosphatidylglycerol + Phosphatidylethanolamine <=> Cardiolipin + Ethanolamine (R11062, EC 2.7.8.-). Catalysed by cardiolipin synthase C: BWD162_001880.
CDP-diacylglycerol => Phosphatidylcholine. CDP-diacylglycerol + Choline <=> CMP + Phosphatidylcholine (R05794, EC 2.7.8.24). Catalysed by phosphatidylcholine synthase: BWD162_007220.

The pathway described above: Glycerophospholipid metabolism - Bartonella sp. WD16.2
KEGG pathway barw00564
Class: Metabolism > Lipid metabolism

Modules complete in this genome
Phosphatidylethanolamine (PE) biosynthesis, PA => PS => PE (M00093)
